AGORA 1.03 Parabacteroides merdae ATCC 43184: Glycine, serine, alanine, and threonine metabolism
Organism: Parabacteroides merdae ATCC 43184
22 reactions and 24 genes.

1. aspartate kinase, irreversible (ASPKi)
   L-aspartate(1-) + ATP -> 4-Phospho-L-aspartate + ADP  (cytosol)
   Genes: 411477.4.peg.2816 or 411477.4.peg.3130 or 411477.4.peg.3558

2. aspartate-semialdehyde dehydrogenase (ASAD), EC 1.2.1.11
   L-Aspartate 4-semialdehyde + NADP+ + phosphate <-> 4-Phospho-L-aspartate + H+ + NADPH  (cytosol)
   Genes: 411477.4.peg.89

3. Choline sulfate sulfohydrolase (CHOLSH), EC 3.1.6.6
   Choline sulfate + H2O -> Choline + H+ + sulfate  (cytosol)
   Genes: 411477.4.peg.1661 or 411477.4.peg.3499

4. glycerate dehydrogenase (GLYD)
   H+ + 3-hydroxypyruvate + NADH <-> D-glycerate + NAD+  (cytosol)
   Genes: 411477.4.peg.1022 or 411477.4.peg.293

5. Glycerate dehydrogenase (NADP) (GLYDy)
   H+ + 3-hydroxypyruvate + NADPH <-> D-glycerate + NADP+  (cytosol)
   Genes: 411477.4.peg.1022 or 411477.4.peg.293

6. homoserine dehydrogenase (NADH) (HSDx)
   L-homoserine + NAD+ <-> L-Aspartate 4-semialdehyde + H+ + NADH  (cytosol)
   Genes: 411477.4.peg.2816

7. homoserine dehydrogenase (NADPH) (HSDy), EC 1.1.1.3
   L-homoserine + NADP+ <-> L-Aspartate 4-semialdehyde + H+ + NADPH  (cytosol)
   Genes: 411477.4.peg.2816

8. homoserine kinase (HSK), EC 2.7.1.39
   ATP + L-homoserine -> ADP + H+ + O-phosphonato-L-homoserine(2-)  (cytosol)
   Genes: 411477.4.peg.1942 or 411477.4.peg.2815

9. Threonine Synthase (THRS), EC 4.2.3.1
   H2O + O-phosphonato-L-homoserine(2-) -> phosphate + L-threonine  (cytosol)
   Genes: 411477.4.peg.2814

10. Threonine aldolase (THRAi)
   L-threonine -> acetaldehyde + Glycine  (cytosol)
   Genes: 411477.4.peg.3293

11. glycine-cleavage complex (GCCa), EC 1.4.4.2
   Glycine + H+ + Lipoylprotein -> S-Aminomethyldihydrolipoylprotein + CO2  (cytosol)
   Genes: 411477.4.peg.3432

12. glycine cleavage complex (GCCb), EC 2.1.2.10
   S-Aminomethyldihydrolipoylprotein + 5,6,7,8-Tetrahydrofolate -> Dihydrolipolprotein + 5,10-Methylenetetrahydrofolate + Ammonium  (cytosol)
   Genes: 411477.4.peg.229 and 411477.4.peg.2809

13. glycine-cleavage complex (GCCc), EC 1.8.1.4
   Dihydrolipolprotein + NAD+ -> H+ + Lipoylprotein + NADH  (cytosol)
   Genes: 411477.4.peg.229 or (411477.4.peg.229 and 411477.4.peg.3432) or 411477.4.peg.2646

14. Glycine Hydroxymethyltransferase, Reversible (GHMT2r), EC 2.1.2.1
   L-serine + 5,6,7,8-Tetrahydrofolate <-> Glycine + H2O + 5,10-Methylenetetrahydrofolate  (cytosol)
   Genes: 411477.4.peg.1921

15. glycine C-acetyltransferase (GLYAT), EC 2.3.1.29, 2.3.1.37
   Acetyl-CoA + Glycine <-> L-2-amino-3-oxobutanoic acid + CoA  (cytosol)
   Genes: 411477.4.peg.2299 or 411477.4.peg.3213

16. L-2-amino-3-oxobutanoate decarboxylation (spontaneous) (AOBUTDs), EC 1.1.1.381
   L-2-amino-3-oxobutanoic acid + H+ -> ammonioacetone + CO2  (cytosol)

17. aminopropanol dehydrogenase (APPLDH)
   ammonioacetone + H+ + NADH -> 1-Aminopropan-2-ol + NAD+  (cytosol)

18. L-threonine dehydrogenase (THRD), EC 1.1.1.103
   NAD+ + L-threonine -> L-2-amino-3-oxobutanoic acid + H+ + NADH  (cytosol)
   Genes: 411477.4.peg.2300

19. L-Threonine Deaminase (THRD_L), EC 4.3.1.19
   L-threonine -> 2-Oxobutanoate + Ammonium  (cytosol)

20. 3-Phospho-D-glycerateNAD+ 2-oxidoreductase (PGCDr)
   3-Phospho-D-glycerate + NAD+ <-> 3-phosphonatooxypyruvate(3-) + H+ + NADH  (cytosol)
   Genes: 411477.4.peg.3369

21. Phosphoserine Transaminase (PSERT), EC 2.6.1.52
   3-phosphonatooxypyruvate(3-) + L-glutamate(1-) -> 2-Oxoglutarate + O-Phospho-L-serine  (cytosol)
   Genes: 411477.4.peg.3370

22. Phosphoserine Phosphatase (L-Serine) (PSP_L), EC 3.1.3.3
   H2O + O-Phospho-L-serine -> phosphate + L-serine  (cytosol)
   Genes: 411477.4.peg.1890 or 411477.4.peg.533

Genes: 411477.4.peg.89, 411477.4.peg.2816, 411477.4.peg.3130, 411477.4.peg.3558, 411477.4.peg.1661, 411477.4.peg.3499, 411477.4.peg.3432, 411477.4.peg.229, 411477.4.peg.2809, 411477.4.peg.2646, 411477.4.peg.1921, 411477.4.peg.2299, 411477.4.peg.3213, 411477.4.peg.1022, 411477.4.peg.293, 411477.4.peg.1942, 411477.4.peg.2815, 411477.4.peg.3369, 411477.4.peg.3370, 411477.4.peg.1890, 411477.4.peg.533, 411477.4.peg.3293, 411477.4.peg.2300, 411477.4.peg.2814